Purine and Pyrimidine Biosynthesis in Lactobacillus vaginalis DSM 5837 ATCC 49540
Subsystem of EMBL GEMs Lactobacillus vaginalis DSM 5837 ATCC 49540, a genome-scale metabolic model of Lactobacillus vaginalis DSM 5837 ATCC 49540. It holds 19 reactions and 16 genes.
The model file names no subsystems; reactions are grouped by the subsystem or pathway that their identifiers have in BiGG, VMH, KEGG or MetaCyc, so a group may be only a fragment of its pathway.

1. Aspartate carbamoyltransferase (ASPCT), EC 2.1.3.2
   L-Aspartate + Carbamoyl phosphate → N-Carbamoyl-L-aspartate + H+ + Phosphate  (cytosol)
   Genes: WP_003717437.1

2. Dihydroorotase (DHORTS), EC 3.5.2.3
   (S)-Dihydroorotate + H2O ⇌ N-Carbamoyl-L-aspartate + H+  (cytosol)
   Genes: pyrC [WP_003717438_1]

3. CTP synthase (glutamine) (CTPS2), EC 6.3.4.2
   ATP + L-Glutamine + H2O + UTP → ADP + CTP + L-Glutamate + 2 H+ + Phosphate  (cytosol)
   Genes: WP_040531806.1

4. Orotidine-5'-phosphate decarboxylase (OMPDC), EC 4.1.1.23
   H+ + Orotidine 5'-phosphate → CO2 + UMP  (cytosol)
   Genes: WP_003716244.1

5. Orotate phosphoribosyltransferase (ORPT), EC 2.4.2.10
   Orotidine 5'-phosphate + Diphosphate ⇌ Orotate + 5-Phospho-alpha-D-ribose 1-diphosphate  (cytosol)
   Genes: pyrE [WP_003716202_1]

6. Glutamine phosphoribosyldiphosphate amidotransferase (GLUPRT), EC 2.4.2.14
   L-Glutamine + H2O + 5-Phospho-alpha-D-ribose 1-diphosphate → L-Glutamate + Diphosphate + 5-Phospho-beta-D-ribosylamine  (cytosol)
   Genes: WP_003716187.1

7. Phosphoribosylglycinamide synthase (PRAGSr), EC 6.3.4.13
   ATP + Glycine + 5-Phospho-beta-D-ribosylamine ⇌ ADP + N1-(5-Phospho-D-ribosyl)glycinamide + H+ + Phosphate  (cytosol)
   Genes: purD [WP_040530546_1]

8. Phosphoribosylglycinamide formyltransferase (GARFT), EC 2.1.2.2
   10-Formyltetrahydrofolate + N1-(5-Phospho-D-ribosyl)glycinamide ⇌ N2-Formyl-N1-(5-phospho-D-ribosyl)glycinamide + H+ + 5,6,7,8-Tetrahydrofolate  (cytosol)

9. Phosphoribosylaminoimidazolesuccinocarboxamide synthase (PRASCSi), EC 6.3.2.6
   5-amino-1-(5-phospho-D-ribosyl)imidazole-4-carboxylate + L-Aspartate + ATP → (S)-2-[5-Amino-1-(5-phospho-D-ribosyl)imidazole-4-carboxamido]succinate + ADP + H+ + Phosphate  (cytosol)
   Genes: purC [WP_003716191_1]

10. Adenylosuccinate lyase (ADSL2r), EC 4.3.2.2
   (S)-2-[5-Amino-1-(5-phospho-D-ribosyl)imidazole-4-carboxamido]succinate ⇌ 5-Amino-1-(5-Phospho-D-ribosyl)imidazole-4-carboxamide + Fumarate  (cytosol)
   Genes: WP_003717958.1

11. Adenylsuccinate lyase (ADSL1r), EC 4.3.2.2
   N6-(1,2-Dicarboxyethyl)-AMP ⇌ AMP + Fumarate  (cytosol)
   Genes: WP_003717958.1

12. Fumarate dependent DHORD (DHORDfum), EC 1.3.98.1
   (S)-Dihydroorotate + Fumarate → Orotate + Succinate  (cytosol)

13. Adenylosuccinate synthase (ADSS), EC 6.3.4.4
   L-Aspartate + GTP + IMP → N6-(1,2-Dicarboxyethyl)-AMP + GDP + 2 H+ + Phosphate  (cytosol)
   Genes: WP_003716247.1

14. Guanylate kinase  GMPdATP (GK2), EC 2.7.4.8
   DATP + GMP ⇌ DADP + GDP  (cytosol)
   Genes: gmk [WP_040531401_1]

15. GMP reductase (GMPR), EC 1.7.1.7
   GMP + 2 H+ + Nicotinamide adenine dinucleotide phosphate - reduced → IMP + Nicotinamide adenine dinucleotide phosphate + Ammonium  (cytosol)
   Genes: WP_003716248.1

16. IMP cyclohydrolase (IMPC), EC 3.5.4.10
   H2O + IMP ⇌ 5-Formamido-1-(5-phospho-D-ribosyl)imidazole-4-carboxamide  (cytosol)

17. IMP dehydrogenase (IMPD), EC 1.1.1.205
   H2O + IMP + Nicotinamide adenine dinucleotide → H+ + Nicotinamide adenine dinucleotide - reduced + Xanthosine 5'-phosphate  (cytosol)
   Genes: N4627_RS00500 [WP_003716208_1]

18. GMP synthase (GMPS), EC 6.3.5.2
   ATP + Ammonium + Xanthosine 5'-phosphate → AMP + GMP + 2 H+ + Diphosphate  (cytosol)
   Genes: N4627_RS07180 [WP_003716733_1]

19. GMP synthase (GMPS2), EC 6.3.5.2
   ATP + L-Glutamine + H2O + Xanthosine 5'-phosphate → AMP + L-Glutamate + GMP + 2 H+ + Diphosphate  (cytosol)
   Genes: WP_003716557.1 or N4627_RS07180 [WP_003716733_1] or WP_003716850.1